KBase model GCF_000212735.1: Terpenoid backbone biosynthesis
Organism: Haliscomenobacter hydrossis DSM 1100
10 reactions and 4 genes.
The model file names no subsystems; reactions are grouped by the subsystem or pathway that their identifiers have in BiGG, VMH, KEGG or MetaCyc, so a group may be only a fragment of its pathway.

1. (R)-Mevalonate:NADP+ oxidoreductase (CoA acylating), EC 1.1.1.34
   2 NADPH + 2 H+ + HMG-CoA => 2 NADP + CoA + Mevalonic acid  (cytosol)

2. ATP:(R)-mevalonate 5-phosphotransferase, EC 2.7.1.36
   ATP + Mevalonic acid => ADP + H+ + 5-phosphomevalonate  (cytosol)

3. ATP:(R)-5-phosphomevalonate phosphotransferase, EC 2.7.4.2
   ATP + H+ + 5-phosphomevalonate => ADP + 5-diphosphomevalonate  (cytosol)

4. ATP:(R)-5-diphosphomevalonate carboxy-lyase (adding ATP; isopentenyl-diphosphate-forming), EC 4.1.1.33
   ATP + 5-diphosphomevalonate => ADP + Phosphate + CO2 + Isopentenyldiphosphate  (cytosol)
   Genes: HALHY_RS15070

5. trans,trans-Farnesyl-diphosphate:isopentenyl-diphosphate farnesyltranstransferase, EC 2.5.1.29
   Isopentenyldiphosphate + Farnesyldiphosphate => PPi + H+ + Geranylgeranyl diphosphate  (cytosol)
   Genes: HALHY_RS03140

6. Isopentenyl-diphosphate delta3-delta2-isomerase, EC 5.3.3.2
   Isopentenyldiphosphate <=> DMAPP  (cytosol)
   Genes: HALHY_RS20985

7. Dimethylallyl-diphosphate:isopentenyl-diphosphate, EC 2.5.1.1
   Isopentenyldiphosphate + DMAPP => PPi + H+ + Geranyldiphosphate  (cytosol)
   Genes: HALHY_RS03140

8. Geranyl-diphosphate:isopentenyl-diphosphate geranyltrans-transferase, EC 2.5.1.10
   Isopentenyldiphosphate + Geranyldiphosphate => PPi + H+ + Farnesyldiphosphate  (cytosol)
   Genes: HALHY_RS03140

9. Undecaprenyl diphosphate synthase, EC 2.5.1.31
   8 Isopentenyldiphosphate + Farnesyldiphosphate <=> 8 PPi + 8 H+ + Bactoprenyl diphosphate  (cytosol)
   Genes: HALHY_RS12545

10. (2E,6E)-farnesyl-diphosphate:isopentenyl-diphosphate farnesyltranstransferase (adding 3 isopentenyl units), EC 2.5.1.83
   3 Isopentenyldiphosphate + Farnesyldiphosphate => 3 PPi + 3 H+ + all-trans-Hexaprenyl diphosphate  (cytosol)

Genes: HALHY_RS03140, HALHY_RS20985, HALHY_RS15070, HALHY_RS12545